One subsystem of No description (dengxiao01/model_contorl), a genome-scale metabolic model of Fusobacterium nucleatum subsp. nucleatum ATCC 25586: 3 reactions and 2 genes.
The model file names no subsystems; reactions are grouped by the subsystem or pathway that their identifiers have in BiGG, VMH, KEGG or MetaCyc, so a group may be only a fragment of its pathway.

reaction | equation | compartment | EC | gene rule | PMID
mnxr188454 | (6S)-10-formyltetrahydrofolate + H(+) ⇌ 5,10-methenyltetrahydrofolate + H2O | generic compartment 1 | 1.5.1.15, 3.5.4.9 | folD;FN1488 | -
mnxr188456 | (6R)-5,10-methylene-5,6,7,8-tetrahydrofolate + NADP(+) ⇌ 5,10-methenyltetrahydrofolate + NADPH | generic compartment 1 | 1.5.1.15, 1.5.1.5 | folD;FN1488 | -
mnxr191099 | (6S)-10-formyltetrahydrofolate + ADP + phosphate ⇌ (6S)-5,6,7,8-tetrahydrofolate + formate + ATP | generic compartment 1 | 6.3.4.3 | fhs;FN2082 | -

Genes: folD;FN1488, fhs;FN2082

Subsystem: Folate Metabolism